One subsystem of AGORA2 Bacillus cereus BAG2X1 3, a genome-scale metabolic model of Bacillus cereus BAG2X1 3, version 2.01: 29 reactions and 16 genes.

reaction | equation | compartment | EC | gene rule | PMID
oxidoreductase | 2-Octaprenyl-3-methyl-6-methoxy-1,4-benzoquinone + NADPH + O2 → H2O + NADP+ + 2-Octaprenyl-3-methyl-5-hydroxy-6-methoxy-1,4-benzoquinone | cytosol | 1.14.13.- | - | -
3-demethylubiquinone-9 3-o-methyltransferase | S-Adenosyl-L-methionine + 2-Octaprenyl-3-methyl-5-hydroxy-6-methoxy-1,4-benzoquinone ⇌ S-Adenosyl-L-homocysteine + Ubiquinone-8 | cytosol | 2.1.1.64 | - | -
S-adenosylmethione,2-demthylmenaquinone methyltransferase (menaquinone 7) | S-Adenosyl-L-homocysteine + Menaquinol 7 + NADP+ → 2-Demethylmenaquinone 7 + S-Adenosyl-L-methionine + NADPH | cytosol | - | - | -
1,4-dihydroxy-2-naphthoate polyprenyltransferase | 2-Demethylmenaquinone 7 + CO2 + NADH + Diphosphate → 1,4-Dihydroxy-2-naphthoate + all-trans-Heptaprenyl diphosphate + NAD+ | cytosol | 2.5.1.74 | - | -
1,4-dihydroxy-2-naphthoate octaprenyltransferase (EC 2.5.1.74) | 1,4-Dihydroxy-2-naphthoate + Phytyl diphosphate ⇌ CO2 + Demethylphylloquinone + H+ + Diphosphate | cytosol | 2.5.1.74 | WP_000425736.1 | -
2-heptaprenyl-1,4-naphthoquinone methyltransferase (EC 2.1.1.163) | S-Adenosyl-L-methionine + Demethylphylloquinone ⇌ S-Adenosyl-L-homocysteine + H+ + phylloquinone | cytosol | 2.1.1.- | ICY_RS09160 or ICY_RS20205 | -
S-adenosylmethione:2-demthylmenaquinone methyltransferase (menaquinone 8) | 2-Demethylmenaquinone 8 + S-Adenosyl-L-methionine ⇌ S-Adenosyl-L-homocysteine + H+ + Menaquinone 8 | cytosol | - | 1053181.3.2739.peg or 1053181.3.3258.peg | -
1,4-dihydroxy-2-naphthoate octaprenyltransferase | 1,4-Dihydroxy-2-naphthoate + all-trans-Octaprenyl diphosphate → 2-Demethylmenaquinone 8 + CO2 + H+ + Diphosphate | cytosol | - | 1053181.3.434.peg | -
1,4-dihydroxy-2-naphthoate octaprenyltransferase | 1,4-Dihydroxy-2-naphthoate + H+ + all-trans-Octaprenyl diphosphate → 2-Demethylmenaquinol 8 + CO2 + Diphosphate | cytosol | 2.5.1.74 | WP_000425736.1 | -
3-Dimethylubiquinonol 3-methyltransferase | 2-Octaprenyl-3-methyl-5-hydroxy-6-methoxy-1,4-benzoquinol + S-Adenosyl-L-methionine → S-Adenosyl-L-homocysteine + H+ + Ubiquinol-8 | cytosol | 2.1.1.64 | - | -
2-octaprenyl-6-hydroxyphenol methylase | 2-Octaprenyl-6-hydroxyphenol + S-Adenosyl-L-methionine → 2-Octaprenyl-6-methoxyphenol + S-Adenosyl-L-homocysteine + H+ | cytosol | 2.1.1.222, 2.1.1.64 | - | -
2-octaprenyl-6-methoxyphenol hydroxylase | 2-Octaprenyl-6-methoxyphenol + O2 → 2-Octaprenyl-6-methoxy-1,4-benzoquinone + H2O | cytosol | 1.14.13.- | - | -
2-octaprenyl-6-methoxyphenol hydroxylase (anaerobic) | 2-Octaprenyl-6-methoxyphenol + 2 ATP + 3 H2O + NAD+ → 2-Octaprenyl-6-methoxy-1,4-benzoquinol + 2 ADP + 3 H+ + NADH + 2 phosphate | cytosol | 1.14.13.- | - | -
2-Octaprenyl-6-methoxy-benzoquinol methylase | 2-Octaprenyl-6-methoxy-1,4-benzoquinol + S-Adenosyl-L-methionine → 2-Octaprenyl-3-methyl-6-methoxy- 1,4-benzoquinol + S-Adenosyl-L-homocysteine + H+ | cytosol | 2.1.1.201 | - | -
2-Octaprenyl-3-methyl-6-methoxy-1,4-benzoquinol hydroxylase (anaerobic) | 2-Octaprenyl-3-methyl-6-methoxy- 1,4-benzoquinol + 2 ATP + 3 H2O + NAD+ → 2-Octaprenyl-3-methyl-5-hydroxy-6-methoxy-1,4-benzoquinol + 2 ADP + 3 H+ + NADH + 2 phosphate | cytosol | 1.14.13.- | - | -
Chorismate pyruvate lyase | chorismate → 4-hydroxybenzoate + Pyruvate | cytosol | 4.1.3.40 | - | -
Hydroxybenzoate octaprenyltransferase | 4-hydroxybenzoate + all-trans-Octaprenyl diphosphate → 3-Octaprenyl-4-hydroxybenzoate + Diphosphate | cytosol | 2.5.1.39 | - | -
Octaprenyl-hydroxybenzoate decarboxylase | 3-Octaprenyl-4-hydroxybenzoate + H+ → 2-Octaprenylphenol + CO2 | cytosol | 4.1.1.- | - | -
2-Octaprenylphenol hydroxylase | 2-Octaprenylphenol + 0.5 O2 → 2-Octaprenyl-6-hydroxyphenol | cytosol | - | - | -
2-Octaprenylphenol hydroxylase (anaerobic) | 2-Octaprenylphenol + 2 ATP + 3 H2O + NAD+ → 2-Octaprenyl-6-hydroxyphenol + 2 ADP + 3 H+ + NADH + 2 phosphate | cytosol | - | - | -
2 succinyl 6 hydroxy 2 4 cyclohexadiene 1 carboxylate synthase | 2-Oxoglutarate + H+ + Isochorismate ⇌ 2-Succinyl-6-hydroxy-2,4-cyclohexadiene-1-carboxylate + CO2 + Pyruvate | cytosol | 4.2.99.20, 2.2.1.9 | - | -
O-succinylbenzoate-CoA synthase | 2-Succinyl-6-hydroxy-2,4-cyclohexadiene-1-carboxylate → H2O + o-Succinylbenzoate | cytosol | 4.2.1.- | 1053181.3.440.peg | -
o-succinylbenzoate-CoA ligase | ATP + CoA + o-Succinylbenzoate → AMP + Diphosphate + O-Succinylbenzoyl-CoA | cytosol | 6.2.1.26 | 1053181.3.439.peg | -
1,4-dihydroxy-2-naphthoyl-CoA synthase | H+ + O-Succinylbenzoyl-CoA → 1,4-Dihydroxy-2-naphthoyl-CoA + H2O | cytosol | - | ICY_RS02230 or (WP_000775451.1 or ICY_RS12110) | -
1,4-dihydroxy-2-naphthoyl-CoA hydrolase | 1,4-Dihydroxy-2-naphthoyl-CoA + H2O → CoA + 1,4-Dihydroxy-2-naphthoate + H+ | cytosol | - | 1053181.3.398.peg | -
naphthoate synthase | O-Succinylbenzoyl-CoA → CoA + 1,4-Dihydroxy-2-naphthoate | cytosol | 4.1.3.36 | 1053181.3.438.peg | -
isochorismate synthase | chorismate ⇌ Isochorismate | cytosol | 5.4.99.6 | 1053181.3.435.peg | -
2-succinyl-5-enolpyruvyl-6-hydroxy-3-cyclohexene-1-carboxylic-acid synthase | 2-Oxoglutarate + H+ + Isochorismate → 2-Succinyl-5-enolpyruvyl-6-hydroxy-3-cyclohexene-1-carboxylate + CO2 | cytosol | 2.2.1.9 | 1053181.3.436.peg | -
2-succinyl-6-hydroxy-2,4-cyclohexadiene-1-carboxylate synthase | 2-Succinyl-5-enolpyruvyl-6-hydroxy-3-cyclohexene-1-carboxylate → 2-Succinyl-6-hydroxy-2,4-cyclohexadiene-1-carboxylate + Pyruvate | cytosol | 4.2.99.20 | 1053181.3.437.peg | -

Genes: 1053181.3.2739.peg, 1053181.3.3258.peg, WP_000425736.1, 1053181.3.434.peg, ICY_RS02230, WP_000775451.1, ICY_RS12110, 1053181.3.435.peg, 1053181.3.398.peg, 1053181.3.438.peg, ICY_RS09160, ICY_RS20205, 1053181.3.436.peg, 1053181.3.437.peg, 1053181.3.439.peg, 1053181.3.440.peg

Subsystem: Ubiquinone and other terpenoid-quinone biosynthesis